Lactobacillus paracasei subsp. paracasei Lpp49 (Tjmoutinho/Lactobacillus): genome-scale metabolic model of Lacticaseibacillus paracasei subsp. paracasei Lpp49
File 1256213.3.xml in the GitHub repository Tjmoutinho/Lactobacillus.

The model has 1115 reactions, 1159 metabolites and 629 genes. Metabolites by compartment: cytosol 1055, extracellular 104.
The model file names no subsystems; reactions are grouped by the subsystem or pathway that their identifiers have in BiGG, VMH, KEGG or MetaCyc, so a group may be only a fragment of its pathway.

Subsystems (reactions, genes):
- Reactions with no subsystem: 297, 216
- Transport: 111, 121
- Exchange and demand reactions: 105, 0
- Purine metabolism: 52, 42
- Pyrimidine metabolism: 45, 41
- Glycolysis / Gluconeogenesis: 23, 34
- Glycine, serine and threonine metabolism: 21, 23
- Pentose phosphate pathway: 18, 27
- Galactose metabolism: 15, 26
- Histidine metabolism: 15, 16
- Porphyrin and chlorophyll metabolism: 14, 3
- Valine, leucine and isoleucine degradation: 13, 5
- Alanine, aspartate and glutamate metabolism: 13, 14
- Fatty acid biosynthesis: 12, 5
- Cysteine and methionine metabolism: 11, 14
- Starch and sucrose metabolism: 11, 14
- Pantothenate and CoA biosynthesis: 11, 7
- Arginine and proline metabolism: 11, 10
- Pentose and glucuronate interconversions: 11, 14
- One carbon pool by folate: 11, 7
- Pyruvate metabolism: 11, 21
- Amino sugar and nucleotide sugar metabolism: 11, 14
- Glycerophospholipid metabolism: 10, 9
- Nicotinate and nicotinamide metabolism: 10, 9
- Terpenoid backbone biosynthesis: 9, 10
- Streptomycin biosynthesis: 8, 9
- Lysine biosynthesis: 8, 6
- Propanoate metabolism: 8, 11
- Fructose and mannose metabolism: 8, 13
- Peptidoglycan biosynthesis: 7, 5
- Thiamine metabolism: 7, 8
- Phenylalanine, tyrosine and tryptophan biosynthesis: 7, 9
- Glyoxylate and dicarboxylate metabolism: 7, 9
- Naphthalene degradation: 7, 3
- Ubiquinone and other terpenoid-quinone biosynthesis: 7, 6
- Primary bile acid biosynthesis: 6, 2
- Vitamin B6 metabolism: 6, 5
- Fatty acid elongation: 6, 1
- Inositol phosphate metabolism: 6, 6
- Anthocyanin biosynthesis: 6, 1
- Glutathione metabolism: 5, 6
- Sphingolipid metabolism: 4, 4
- Methane metabolism: 4, 8
- Atrazine degradation: 4, 2
- Retinol metabolism: 4, 3
- Folate biosynthesis: 4, 2
- Citrate cycle (TCA cycle): 3, 2
- beta-Alanine metabolism: 3, 4
- Glycerolipid metabolism: 3, 5
- Ascorbate and aldarate metabolism: 3, 4
- Taurine and hypotaurine metabolism: 3, 4
- Geraniol degradation: 3, 1
- Riboflavin metabolism: 3, 2
- Carbon fixation in photosynthetic organisms: 3, 5
- Chloroalkane and chloroalkene degradation: 3, 3
- Drug metabolism - cytochrome P450: 3, 2
- Butanoate metabolism: 3, 4
- Tryptophan metabolism: 3, 2
- D-Glutamine and D-glutamate metabolism: 3, 3
- Limonene and pinene degradation: 2, 1
- glycerol-3-phosphate to cytochrome bo oxidase electron transfer: 2, 1
- Phenylalanine metabolism: 2, 5
- Fatty Acid Degradation: 2, 3
- Steroid biosynthesis: 2, 1
- Arachidonic acid metabolism: 2, 1
- Ether lipid metabolism: 2, 1
- Polycyclic aromatic hydrocarbon degradation: 2, 1
- Lysine degradation: 2, 1
- D-Alanine metabolism: 2, 2
- Carotenoid biosynthesis: 2, 2
- Glycosphingolipid biosynthesis - ganglio series: 2, 2
- Benzoate degradation: 2, 2
- long-chain fatty acid activation: 2, 1
- Drug metabolism - other enzymes: 2, 2
- Tyrosine metabolism: 2, 4
- superpathway of chorismate metabolism: 2, 0
- Biosynthesis of siderophore group nonribosomal peptides: 1, 1
- S-adenosyl-L-methionine cycle I: 1, 1
- superpathway of purines degradation in plants: 1, 1
- superpathway of (Kdo)2-lipid A biosynthesis: 1, 1
- (aminomethyl)phosphonate degradation: 1, 2
- Phosphonate and phosphinate metabolism: 1, 1
- 2-deoxy-D-glucose 6-phosphate degradation: 1, 1
- pyruvate fermentation to opines: 1, 1
- fructan biosynthesis: 1, 2
- glycerol degradation I: 1, 2
- citrate lyase activation: 1, 1
- Clavulanic acid biosynthesis: 1, 1
- Synthesis and degradation of ketone bodies: 1, 1
- Lipoic acid metabolism: 1, 1
- succinoglycan biosynthesis: 1, 1
- Selenocompound metabolism: 1, 2
- superoxide radicals degradation: 1, 1
- Flavone and flavonol biosynthesis: 1, 1
- rubber biosynthesis: 1, 1
- Nitrogen metabolism: 1, 1
- sophoraflavanone G biosynthesis: 1, 1
- glycerol degradation V: 1, 3
- heterolactic fermentation: 1, 2
- ATP biosynthesis: 1, 5
- Lipopolysaccharide biosynthesis: 1, 1
- superpathway of methylglyoxal degradation: 1, 3
- dibenzothiophene desulfurization: 1, 2
- lactose degradation II: 1, 1
- Cyanoamino acid metabolism: 1, 1
- ophiobolin F biosynthesis: 1, 3
- Metabolism of xenobiotics by cytochrome P450: 1, 2
- vicianin bioactivation: 1, 1
- L-lysine biosynthesis V: 1, 1
- superpathway of cytosolic glycolysis (plants), pyruvate dehydrogenase and TCA cycle: 1, 1
- C5-Branched dibasic acid metabolism: 1, 1
- sedoheptulose bisphosphate bypass: 1, 2
- Polyketide sugar unit biosynthesis: 1, 1
- pentose phosphate pathway (oxidative branch) I: 1, 1
- 2'-deoxymugineic acid phytosiderophore biosynthesis: 1, 1
- superpathway of pentose and pentitol degradation: 1, 1
- enterobacterial common antigen biosynthesis: 1, 0
- poly(ribitol phosphate) wall teichoic acid biosynthesis I (B. subtilis): 1, 0

Biomass reaction GramPositiveBiomass auto biomass: 41.2914 ATP + 0.00793966 NAD + 0.00793966 NADP + 0.00793966 CoA + 0.00793966 FAD + 0.00793966 Pyridoxal phosphate + 0.00793966 S-Adenosyl-L-methionine + 0.261005 L-Glutamate + 0.00793966 Heme + 0.00793966 Mn2+ + 0.409331 Glycine + 0.00793966 Zn2+ + 0.267561 L-Alanine + 0.0424026 GTP + 0.323695 L-Lysine + 0.148326 L-Aspartate + 0.00793966 GSH + 0.00793966 Sulfate + 0.193398 L-Arginine + 0.0261242 CTP + 0.261005 L-Glutamine + 0.216753 L-Serine + 0.00793966 TPP + 0.00793966 Cu2+ + 0.113498 L-Methionine + 0.0282247 UTP + 0.00793966 Ca2+ + 0.0544956 L-Tryptophan + 0.176189 L-Phenylalanine + 41.257 H+ + 0.11104 L-Tyrosine + 0.056954 L-Cysteine + 0.00793966 Tetrahydrofolate + 0.00793966 Cl- + 0.34746 L-Leucine + 0.0144584 dATP + 0.00793966 Putrescine + 0.0819482 L-Histidine + 0.161028 L-Proline + 0.148326 L-Asparagine + 0.00793966 Co2+ + 0.307716 L-Valine + 0.186842 L-Threonine + 0.00793966 Calomide + 0.00793966 10-Formyltetrahydrofolate + 0.00793966 K+ + 0.00793966 Riboflavin + 0.012416 dGTP + 0.00793966 Mg + 0.00793966 Spermidine + 0.270429 L-Isoleucine + 0.00793966 5-Methyltetrahydrofolate + 0.012416 dCTP + 0.0144584 TTP + 0.00793966 Siroheme + 0.00180606 Bactoprenyl diphosphate + 0.00793966 Fe2+ + 0.00793966 fe3 + 0.00180606 tcam + 0.00793966 ACP + 0.00793966 2-Demethylmenaquinone 8 + 0.00793966 Menaquinone 8 + 0.00858713 phosphatidylethanolamine dioctadecanoyl + 0.00858713 Phosphatidylglycerol dioctadecanoyl + 0.00793966 Ubiquinone-8 + 0.00180606 Peptidoglycan polymer (n subunits) + 0.00180606 glycerol teichoic acid (n=45), linked, unsubstituted + 0.00180606 glycerol teichoic acid (n=45), linked, D-ala substituted + 0.00180606 glycerol teichoic acid (n=45), linked, glucose substituted + 0.00858713 Diisoheptadecanoylphosphatidylethanolamine + 0.00858713 Dianteisoheptadecanoylphosphatidylethanolamine + 0.00858713 Diisoheptadecanoylphosphatidylglycerol + 0.00858713 Dianteisoheptadecanoylphosphatidylglycerol + 0.00180606 Stearoyllipoteichoic acid (n=24), linked, unsubstituted + 0.00180606 Isoheptadecanoyllipoteichoic acid (n=24), linked, unsubstituted + 0.00180606 Anteisoheptadecanoyllipoteichoic acid (n=24), linked, unsubstituted + 0.00180606 Stearoyllipoteichoic acid (n=24), linked, glucose substituted + 0.00180606 Isoheptadecanoyllipoteichoic acid (n=24), linked, glucose substituted + 0.00180606 Anteisoheptadecanoyllipoteichoic acid (n=24), linked, glucose substituted + 0.00180606 Stearoyllipoteichoic acid (n=24), linked, N-acetyl-D-glucosamine + 0.00180606 Isoheptadecanoyllipoteichoic acid (n=24), linked, N-acetyl-D-glucosamine + 0.00180606 Anteisoheptadecanoyllipoteichoic acid (n=24), linked, N-acetyl-D-glucosamine + 0.00180606 Stearoyllipoteichoic acid (n=24), linked, D-alanine substituted + 0.00180606 Isoheptadecanoyllipoteichoic acid (n=24), linked, D-alanine substituted + 0.00180606 Anteisoheptadecanoyllipoteichoic acid (n=24), linked, D-alanine substituted + 0.00858713 Stearoylcardiolipin (B. subtilis) + 0.00858713 Isoheptadecanoylcardiolipin (B. subtilis) + 0.00858713 Anteisoheptadecanoylcardiolipin (B. subtilis) + Protein biosynthesis + DNA replication + RNA transcription => 45.354 H2O + 41.257 ADP + 41.2491 Phosphate + 0.184895 PPi + 0.00793966 Dimethylbenzimidazole + 0.00793966 Cobinamide + Biomass + 0.00793966 apo-ACP + 0.00722423 Peptidoglycan polymer (n-1 subunits)